# 2-Oxocarboxylic acid metabolism - Vibrio breoganii
KEGG pathway vbr01210
Organism: Vibrio breoganii (Prokaryotes > Bacteria > other Gammaproteobacteria > Vibrio)
Genes are placed on KEGG's reference pathway by orthology. The organism may not use every step.
Class: Pathway map

Valine/isoleucine biosynthesis, pyruvate => valine / 2-oxobutanoate => isoleucine (module M00019, complete in this genome)
1. Pyruvate => (S)-2-Acetolactate. (S)-2-Acetolactate + CO2 <=> 2 Pyruvate (R00226, EC 2.2.1.6). Catalysed by acetolactate synthase I/II/III large subunit: A6E01_00160, A6E01_01680; acetolactate synthase I/III small subunit: A6E01_01685; acetolactate synthase II small subunit: A6E01_00155.
2. (S)-2-Acetolactate <=> 3-Hydroxy-3-methyl-2-oxobutanoic acid (R05071, EC 1.1.1.86). Catalysed by ketol-acid reductoisomerase: A6E01_12715.
3. 3-Hydroxy-3-methyl-2-oxobutanoic acid => (R)-2,3-Dihydroxy-3-methylbutanoate. (R)-2,3-Dihydroxy-3-methylbutanoate + NADP+ <=> 3-Hydroxy-3-methyl-2-oxobutanoic acid + NADPH + H+ (R04440, EC 1.1.1.86). Catalysed by ketol-acid reductoisomerase: A6E01_12715.
Alternative to steps 2-3: (S)-2-Acetolactate => (R)-2,3-Dihydroxy-3-methylbutanoate. (R)-2,3-Dihydroxy-3-methylbutanoate + NADP+ <=> (S)-2-Acetolactate + NADPH + H+ (R04439, EC 1.1.1.86). Catalysed by ketol-acid reductoisomerase: A6E01_12715.
4. (R)-2,3-Dihydroxy-3-methylbutanoate => 3-Methyl-2-oxobutanoic acid. (R)-2,3-Dihydroxy-3-methylbutanoate <=> 3-Methyl-2-oxobutanoic acid + H2O (R04441, EC 4.2.1.9). Catalysed by dihydroxy-acid dehydratase: A6E01_00145.
5. 3-Methyl-2-oxobutanoic acid <=> L-Valine. L-Valine + 2-Oxoglutarate <=> 3-Methyl-2-oxobutanoic acid + L-Glutamate (R01214, EC 2.6.1.42). Catalysed by branched-chain amino acid aminotransferase: A6E01_00150.
6. New starting compound: 2-Oxobutanoate => (S)-2-Aceto-2-hydroxybutanoate. Pyruvate + 2-Oxobutanoate <=> (S)-2-Aceto-2-hydroxybutanoate + CO2 (R08648, EC 2.2.1.6). Catalysed by acetolactate synthase I/II/III large subunit: A6E01_00160, A6E01_01680; acetolactate synthase I/III small subunit: A6E01_01685; acetolactate synthase II small subunit: A6E01_00155.
7. (S)-2-Aceto-2-hydroxybutanoate <=> (R)-3-Hydroxy-3-methyl-2-oxopentanoate (R05069, EC 1.1.1.86). Catalysed by ketol-acid reductoisomerase: A6E01_12715.
8. (R)-3-Hydroxy-3-methyl-2-oxopentanoate => (R)-2,3-Dihydroxy-3-methylpentanoate. (R)-2,3-Dihydroxy-3-methylpentanoate + NADP+ <=> (R)-3-Hydroxy-3-methyl-2-oxopentanoate + NADPH + H+ (R05068, EC 1.1.1.86). Catalysed by ketol-acid reductoisomerase: A6E01_12715.
9. (R)-2,3-Dihydroxy-3-methylpentanoate => (S)-3-Methyl-2-oxopentanoic acid. (R)-2,3-Dihydroxy-3-methylpentanoate <=> (S)-3-Methyl-2-oxopentanoic acid + H2O (R05070, EC 4.2.1.9). Catalysed by dihydroxy-acid dehydratase: A6E01_00145.
10. (S)-3-Methyl-2-oxopentanoic acid <=> L-Isoleucine. L-Isoleucine + 2-Oxoglutarate <=> (S)-3-Methyl-2-oxopentanoic acid + L-Glutamate (R02199, EC 2.6.1.42). Catalysed by branched-chain amino acid aminotransferase: A6E01_00150.

Citrate cycle, first carbon oxidation, oxaloacetate => 2-oxoglutarate (module M00010, complete in this genome)
1. Oxaloacetate + Acetyl-CoA => Citrate. Citrate + CoA <=> Acetyl-CoA + H2O + Oxaloacetate (R00351, EC 2.3.3.1, 2.3.3.5). Catalysed by citrate synthase: A6E01_09235; 2-methylcitrate synthase: A6E01_07420.
2. Citrate => Isocitrate. Citrate <=> cis-Aconitate + H2O (R01325, EC 4.2.1.3). Catalysed by aconitate hydratase 2 / 2-methylisocitrate dehydratase: A6E01_10525. Then: Isocitrate <=> cis-Aconitate + H2O (R01900, EC 4.2.1.3). Catalysed by aconitate hydratase 2 / 2-methylisocitrate dehydratase: A6E01_10525. Alternatively: Citrate <=> Isocitrate (R01324, EC 4.2.1.3). Catalysed by aconitate hydratase 2 / 2-methylisocitrate dehydratase: A6E01_10525.
3. Isocitrate => 2-Oxoglutarate. Isocitrate + NADP+ <=> Oxalosuccinate + NADPH + H+ (R01899, EC 1.1.1.42). Catalysed by isocitrate dehydrogenase: A6E01_05170. Then: Oxalosuccinate <=> 2-Oxoglutarate + CO2 (R00268, EC 1.1.1.42). Catalysed by isocitrate dehydrogenase: A6E01_05170. Alternatively: Isocitrate + NADP+ <=> 2-Oxoglutarate + CO2 + NADPH + H+ (R00267, EC 1.1.1.42). Catalysed by isocitrate dehydrogenase: A6E01_05170.

Ornithine biosynthesis, glutamate => ornithine (module M00028, complete in this genome)
1. L-Glutamate => N-Acetyl-L-glutamate. Acetyl-CoA + L-Glutamate <=> CoA + N-Acetyl-L-glutamate (R00259, EC 2.3.1.1). Catalysed by argininosuccinate lyase / amino-acid N-acetyltransferase: A6E01_01040; amino-acid N-acetyltransferase: A6E01_03050.
2. N-Acetyl-L-glutamate => N-Acetyl-L-glutamate 5-phosphate. ATP + N-Acetyl-L-glutamate <=> ADP + N-Acetyl-L-glutamate 5-phosphate (R02649, EC 2.7.2.8). Catalysed by acetylglutamate kinase: A6E01_01030.
3. N-Acetyl-L-glutamate 5-phosphate => N-Acetyl-L-glutamate 5-semialdehyde. N-Acetyl-L-glutamate 5-semialdehyde + Orthophosphate + NADP+ <=> N-Acetyl-L-glutamate 5-phosphate + NADPH + H+ (R03443, EC 1.2.1.38). Catalysed by N-acetyl-gamma-glutamyl-phosphate reductase: A6E01_01025.
4. N-Acetyl-L-glutamate 5-semialdehyde => N-Acetylornithine. N-Acetylornithine + 2-Oxoglutarate <=> N-Acetyl-L-glutamate 5-semialdehyde + L-Glutamate (R02283, EC 2.6.1.11). Catalysed by acetylornithine/N-succinyldiaminopimelate aminotransferase: A6E01_01130.
5. N-Acetylornithine => L-Ornithine. N-Acetylornithine + H2O <=> Acetate + L-Ornithine (R00669, EC 3.5.1.16). Catalysed by acetylornithine deacetylase: A6E01_01020.

Leucine biosynthesis, 2-oxoisovalerate => 2-oxoisocaproate (module M00432, complete in this genome)
1. 3-Methyl-2-oxobutanoic acid + Acetyl-CoA => alpha-Isopropylmalate. alpha-Isopropylmalate + CoA <=> Acetyl-CoA + 3-Methyl-2-oxobutanoic acid + H2O (R01213, EC 2.3.3.13). Catalysed by 2-isopropylmalate synthase: A6E01_01640.
2. alpha-Isopropylmalate => (2R,3S)-3-Isopropylmalate. alpha-Isopropylmalate <=> 2-Isopropylmaleate + H2O (R03968, EC 4.2.1.33). Catalysed by 3-isopropylmalate/(R)-2-methylmalate dehydratase large subunit: A6E01_01630; 3-isopropylmalate/(R)-2-methylmalate dehydratase small subunit: A6E01_01625. Then: (2R,3S)-3-Isopropylmalate <=> 2-Isopropylmaleate + H2O (R04001, EC 4.2.1.33). Catalysed by 3-isopropylmalate/(R)-2-methylmalate dehydratase large subunit: A6E01_01630; 3-isopropylmalate/(R)-2-methylmalate dehydratase small subunit: A6E01_01625.
3. (2R,3S)-3-Isopropylmalate => 4-Methyl-2-oxopentanoate. (2R,3S)-3-Isopropylmalate + NAD+ <=> (2S)-2-Isopropyl-3-oxosuccinate + NADH + H+ (R04426, EC 1.1.1.85). Catalysed by 3-isopropylmalate dehydrogenase: A6E01_01635. Then: 4-Methyl-2-oxopentanoate + CO2 <=> (2S)-2-Isopropyl-3-oxosuccinate (R01652). Non-enzymatic.

Pyruvate oxidation, pyruvate => acetyl-CoA (module M00307, complete in this genome)
1. Pyruvate + Thiamin diphosphate => 2-(alpha-Hydroxyethyl)thiamine diphosphate. Pyruvate + Thiamin diphosphate <=> 2-(alpha-Hydroxyethyl)thiamine diphosphate + CO2 (R00014, EC 1.2.4.1, 2.2.1.6). Catalysed by pyruvate dehydrogenase E1 component: A6E01_10610; acetolactate synthase I/II/III large subunit: A6E01_00160, A6E01_01680; acetolactate synthase I/III small subunit: A6E01_01685; acetolactate synthase II small subunit: A6E01_00155.
2. 2-(alpha-Hydroxyethyl)thiamine diphosphate + Enzyme N6-(lipoyl)lysine <=> [Dihydrolipoyllysine-residue acetyltransferase] S-acetyldihydrolipoyllysine + Thiamin diphosphate (R03270, EC 1.2.4.1). Catalysed by pyruvate dehydrogenase E1 component: A6E01_10610.
3. [Dihydrolipoyllysine-residue acetyltransferase] S-acetyldihydrolipoyllysine => Acetyl-CoA + Enzyme N6-(dihydrolipoyl)lysine. Acetyl-CoA + Enzyme N6-(dihydrolipoyl)lysine <=> CoA + [Dihydrolipoyllysine-residue acetyltransferase] S-acetyldihydrolipoyllysine (R02569, EC 2.3.1.12). Catalysed by pyruvate dehydrogenase E2 component (dihydrolipoyllysine-residue acetyltransferase): aceF (A6E01_10605).
Alternative to steps 1-3: Pyruvate => Acetyl-CoA. Pyruvate + CoA + NAD+ <=> Acetyl-CoA + CO2 + NADH + H+ (R00209, EC 1.2.1.104). Catalysed by pyruvate dehydrogenase E1 component: A6E01_10610; dihydrolipoyl dehydrogenase: A6E01_01050, A6E01_10600; pyruvate dehydrogenase E2 component (dihydrolipoyllysine-residue acetyltransferase): aceF. Alternatively: 2 Reduced ferredoxin + Acetyl-CoA + CO2 + 2 H+ <=> 2 Oxidized ferredoxin + Pyruvate + CoA (R01196, EC 1.2.7.1). Catalysed by pyruvate-ferredoxin/flavodoxin oxidoreductase: A6E01_07810. Alternatively: Pyruvate + CoA + Oxidized flavodoxin <=> Acetyl-CoA + CO2 + Reduced flavodoxin (R10866, EC 1.2.8.1). Catalysed by pyruvate-ferredoxin/flavodoxin oxidoreductase: A6E01_07810.
4. Enzyme N6-(dihydrolipoyl)lysine => Enzyme N6-(lipoyl)lysine. Enzyme N6-(dihydrolipoyl)lysine + NAD+ <=> Enzyme N6-(lipoyl)lysine + NADH + H+ (R07618, EC 1.8.1.4). Catalysed by dihydrolipoyl dehydrogenase: A6E01_01050, A6E01_10600.

Ectoine biosynthesis, aspartate => ectoine (module M00033, partly present)
1. L-Aspartate => 4-Phospho-L-aspartate. ATP + L-Aspartate <=> ADP + 4-Phospho-L-aspartate (R00480, EC 2.7.2.4). Catalysed by aspartate kinase: A6E01_10780, A6E01_11645.
2. 4-Phospho-L-aspartate => L-Aspartate 4-semialdehyde. L-Aspartate 4-semialdehyde + Orthophosphate + NADP+ <=> 4-Phospho-L-aspartate + NADPH + H+ (R02291, EC 1.2.1.11). Catalysed by aspartate-semialdehyde dehydrogenase: A6E01_04045, A6E01_08495.
3. L-Aspartate 4-semialdehyde => L-2,4-Diaminobutanoate. L-Glutamate + L-Aspartate 4-semialdehyde <=> 2-Oxoglutarate + L-2,4-Diaminobutanoate (R06977, EC 2.6.1.76). Catalysed by diaminobutyrate-2-oxoglutarate transaminase: A6E01_05845.
4. L-2,4-Diaminobutanoate => N(gamma)-Acetyldiaminobutyrate. Reaction R06978. No gene is listed for this step.
5. N(gamma)-Acetyldiaminobutyrate => Ectoine. Reaction R06979. No gene is listed for this step.

Isoleucine biosynthesis, pyruvate => 2-oxobutanoate (module M00535, partly present)
1. Pyruvate => (R)-2-Methylmalate. Reaction R07399. No gene is listed for this step.
2. (R)-2-Methylmalate => 2-Methylmaleate. (R)-2-Methylmalate <=> 2-Methylmaleate + H2O (R03896, EC 4.2.1.35). Catalysed by 3-isopropylmalate/(R)-2-methylmalate dehydratase large subunit: A6E01_01630; 3-isopropylmalate/(R)-2-methylmalate dehydratase small subunit: A6E01_01625.
3. 2-Methylmaleate => D-erythro-3-Methylmalate. 2-Methylmaleate + H2O <=> D-erythro-3-Methylmalate (R03898, EC 4.2.1.35). Catalysed by 3-isopropylmalate/(R)-2-methylmalate dehydratase large subunit: A6E01_01630; 3-isopropylmalate/(R)-2-methylmalate dehydratase small subunit: A6E01_01625.
4. D-erythro-3-Methylmalate => 2-Oxobutanoate. 2-Oxobutanoate + CO2 + NADH + H+ <=> D-erythro-3-Methylmalate + NAD+ (R00994, EC 1.1.1.85). Catalysed by 3-isopropylmalate dehydrogenase: A6E01_01635.

Further reactions
2-Oxoglutarate <=> L-Glutamate. L-Alanine + 2-Oxoglutarate <=> Pyruvate + L-Glutamate (R00258, EC 2.6.1.2). Catalysed by alanine-synthesizing transaminase: A6E01_03720.
Links 2-Oxoglutarate + L-Phenylalanine and L-Glutamate + Phenylpyruvate. L-Phenylalanine + 2-Oxoglutarate <=> Phenylpyruvate + L-Glutamate (R00694, EC 2.6.1.1). Catalysed by aspartate aminotransferase: A6E01_16095.
Links 2-Oxoglutarate + L-Tyrosine and L-Glutamate + 3-(4-Hydroxyphenyl)pyruvate. L-Tyrosine + 2-Oxoglutarate <=> 3-(4-Hydroxyphenyl)pyruvate + L-Glutamate (R00734, EC 2.6.1.1). Catalysed by aspartate aminotransferase: A6E01_16095.
2-Oxoglutarate => Succinyl-CoA. 2-Oxoglutarate + CoA + NAD+ <=> Succinyl-CoA + CO2 + NADH + H+ (R08549, EC 1.2.1.105). Catalysed by 2-oxoglutarate dehydrogenase E1 component: A6E01_09210; dihydrolipoyl dehydrogenase: A6E01_01050, A6E01_10600; 2-oxoglutarate dehydrogenase E2 component (dihydrolipoamide succinyltransferase): A6E01_09205.
2-Oxoadipate => Glutaryl-CoA. 2-Oxoadipate + CoA + NAD+ <=> Glutaryl-CoA + CO2 + NADH + H+ (R01933, EC 1.2.1.-). Catalysed by dihydrolipoyl dehydrogenase: A6E01_01050, A6E01_10600; 2-oxoglutarate dehydrogenase E2 component (dihydrolipoamide succinyltransferase): A6E01_09205.
3-Methyl-2-oxobutanoic acid => 2-Methylpropanoyl-CoA. 3-Methyl-2-oxobutanoic acid + CoA + NAD+ <=> 2-Methylpropanoyl-CoA + CO2 + NADH + H+ (R01210, EC 1.2.1.25). Catalysed by dihydrolipoyl dehydrogenase: A6E01_01050, A6E01_10600.
2-Oxobutanoate <=> (S)-2-Aminobutanoate. (S)-2-Aminobutanoate + 2-Oxoglutarate <=> 2-Oxobutanoate + L-Glutamate (R10991, EC 2.6.1.42). Catalysed by branched-chain amino acid aminotransferase: A6E01_00150.
(S)-3-Methyl-2-oxopentanoic acid => (S)-2-Methylbutanoyl-CoA. (S)-3-Methyl-2-oxopentanoic acid + CoA + NAD+ <=> (S)-2-Methylbutanoyl-CoA + CO2 + NADH + H+ (R03171, EC 1.2.1.25). Catalysed by dihydrolipoyl dehydrogenase: A6E01_01050, A6E01_10600.
Oxaloacetate <=> L-Aspartate. L-Aspartate + 2-Oxoglutarate <=> Oxaloacetate + L-Glutamate (R00355, EC 2.6.1.1). Catalysed by aspartate aminotransferase: A6E01_16095.
alpha-Isopropylmalate => (2R,3S)-3-Isopropylmalate. (2R,3S)-3-Isopropylmalate <=> alpha-Isopropylmalate (R10170, EC 4.2.1.33). Catalysed by 3-isopropylmalate/(R)-2-methylmalate dehydratase large subunit: A6E01_01630; 3-isopropylmalate/(R)-2-methylmalate dehydratase small subunit: A6E01_01625.
(2R,3S)-3-Isopropylmalate => 4-Methyl-2-oxopentanoate. (2R,3S)-3-Isopropylmalate + NAD+ <=> 4-Methyl-2-oxopentanoate + CO2 + NADH + H+ (R10052, EC 1.1.1.85). Catalysed by 3-isopropylmalate dehydrogenase: A6E01_01635.
4-Methyl-2-oxopentanoate <=> L-Leucine. L-Leucine + 2-Oxoglutarate <=> 4-Methyl-2-oxopentanoate + L-Glutamate (R01090, EC 2.6.1.42). Catalysed by branched-chain amino acid aminotransferase: A6E01_00150.
4-Methyl-2-oxopentanoate => 3-Methylbutanoyl-CoA. 4-Methyl-2-oxopentanoate + CoA + NAD+ <=> 3-Methylbutanoyl-CoA + CO2 + NADH + H+ (R01651, EC 1.2.1.25). Catalysed by dihydrolipoyl dehydrogenase: A6E01_01050, A6E01_10600.
L-Alanine <=> Pyruvate. L-Alanine + Glyoxylate <=> Pyruvate + Glycine (R00369, EC 2.6.1.44). Catalysed by alanine-glyoxylate transaminase / serine-glyoxylate transaminase / serine-pyruvate transaminase: A6E01_11640.
2-(2'-Methylthio)ethylmalic acid <=> 3-(2'-Methylthio)ethylmalic acid (R08620, EC 4.2.1.170). Catalysed by 3-isopropylmalate/(R)-2-methylmalate dehydratase large subunit: A6E01_01630.
Links 2-Oxo-5-methylthiopentanoic acid and Homomethionine. 2-Oxo-5-methylthiopentanoic acid + L-Amino acid <=> Homomethionine + 2-Oxo acid (R08622, EC 2.6.1.-). Catalysed by branched-chain amino acid aminotransferase: A6E01_00150.
2-(3'-Methylthio)propylmalic acid <=> 3-(3'-Methylthio)propylmalic acid (R08624, EC 4.2.1.170). Catalysed by 3-isopropylmalate/(R)-2-methylmalate dehydratase large subunit: A6E01_01630.
Links 2-Oxo-6-methylthiohexanoic acid and Dihomomethionine. 2-Oxo-6-methylthiohexanoic acid + L-Amino acid <=> Dihomomethionine + 2-Oxo acid (R08626, EC 2.6.1.-). Catalysed by branched-chain amino acid aminotransferase: A6E01_00150.
2-(4'-Methylthio)butylmalic acid <=> 3-(4'-Methylthio)butylmalic acid (R08628, EC 4.2.1.170). Catalysed by 3-isopropylmalate/(R)-2-methylmalate dehydratase large subunit: A6E01_01630.
2-(5'-Methylthio)pentylmalic acid <=> 3-(5'-Methylthio)pentylmalic acid (R08634, EC 4.2.1.170). Catalysed by 3-isopropylmalate/(R)-2-methylmalate dehydratase large subunit: A6E01_01630.
2-(6'-Methylthio)hexylmalic acid <=> 3-(6'-Methylthio)hexylmalic acid (R08641, EC 4.2.1.170). Catalysed by 3-isopropylmalate/(R)-2-methylmalate dehydratase large subunit: A6E01_01630.
2-(7'-Methylthio)heptylmalic acid <=> 3-(7'-Methylthio)heptylmalic acid (R08645, EC 4.2.1.170). Catalysed by 3-isopropylmalate/(R)-2-methylmalate dehydratase large subunit: A6E01_01630.

Modules complete in this genome
Valine/isoleucine biosynthesis, pyruvate => valine / 2-oxobutanoate => isoleucine (M00019)
Ornithine biosynthesis, glutamate => ornithine (M00028)
Citrate cycle, first carbon oxidation, oxaloacetate => 2-oxoglutarate (M00010)
Citrate cycle, second carbon oxidation, 2-oxoglutarate => oxaloacetate (M00011)
Leucine biosynthesis, 2-oxoisovalerate => 2-oxoisocaproate (M00432)
Pyruvate oxidation, pyruvate => acetyl-CoA (M00307)
